A KEGG organism pathway
Organism: Campylobacter jejuni subsp. jejuni R14 (Prokaryotes > Bacteria > Campylobacterota > Campylobacter)
Projected from a reference pathway through KEGG orthologs, so not all of it need apply to this organism.

## Reaction sequence 1
(1) Chorismate => 3-[(1-Carboxyvinyl)oxy]benzoate. Chorismate <=> 3-[(1-Carboxyvinyl)oxy]benzoate + H2O (R10666, EC 4.2.1.151). Catalysed by chorismate dehydratase: H730_07375.
(2) 3-[(1-Carboxyvinyl)oxy]benzoate => 6-Amino-6-deoxyfutalosine. S-Adenosyl-L-methionine + 3-[(1-Carboxyvinyl)oxy]benzoate + H2O <=> 6-Amino-6-deoxyfutalosine + L-Methionine + HCO3- (R10667, EC 2.5.1.120). Catalysed by aminodeoxyfutalosine synthase: H730_07805.
(3) 6-Amino-6-deoxyfutalosine => Dehypoxanthine futalosine. 6-Amino-6-deoxyfutalosine + H2O <=> Dehypoxanthine futalosine + Adenine (R10668, EC 3.2.2.30). Catalysed by adenosylhomocysteine/aminodeoxyfutalosine nucleosidase: H730_00610.
(4) Dehypoxanthine futalosine => Cyclic dehypoxanthine futalosine. Dehypoxanthine futalosine + S-Adenosyl-L-methionine <=> Cyclic dehypoxanthine futalosine + 5'-Deoxyadenosine + L-Methionine (R08588, EC 1.21.98.1). Catalysed by cyclic dehypoxanthinyl futalosine synthase: H730_02890.
(5) Cyclic dehypoxanthine futalosine => 1,4-Dihydroxy-6-naphthoate. Cyclic dehypoxanthine futalosine <=> 1,4-Dihydroxy-6-naphthoate + Glycerone (R08589, EC 4.1.99.29). Catalysed by 5,8-dihydroxy-2-naphthoate synthase: H730_09690.

## Further reactions
  4-Hydroxybenzoate + all-trans-Polyprenyl diphosphate => 4-Hydroxy-3-polyprenylbenzoate. all-trans-Polyprenyl diphosphate + 4-Hydroxybenzoate <=> 4-Hydroxy-3-polyprenylbenzoate + Diphosphate (R05000, EC 2.5.1.39). Catalysed by 4-hydroxybenzoate polyprenyltransferase: ubiA (H730_00870).
  2-Methoxy-6-all-trans-polyprenyl-1,4-benzoquinol => 5-Methoxy-2-methyl-3-(all-trans-polyprenyl)benzene-1,4-diol. S-Adenosyl-L-methionine + 2-Methoxy-6-all-trans-polyprenyl-1,4-benzoquinol <=> S-Adenosyl-L-homocysteine + 5-Methoxy-2-methyl-3-(all-trans-polyprenyl)benzene-1,4-diol (R09737, EC 2.1.1.201). Catalysed by demethylmenaquinone methyltransferase / 2-methoxy-6-polyprenyl-1,4-benzoquinol methylase: ubiE (H730_02170).
  Demethylmenaquinol => Menaquinol. Demethylmenaquinol + S-Adenosyl-L-methionine <=> Menaquinol + S-Adenosyl-L-homocysteine (R09736, EC 2.1.1.163). Catalysed by demethylmenaquinone methyltransferase / 2-methoxy-6-polyprenyl-1,4-benzoquinol methylase: ubiE.
  4-Hydroxy-3-polyprenylbenzoate => 2-Polyprenylphenol. 2-Polyprenylphenol + CO2 <=> 4-Hydroxy-3-polyprenylbenzoate (R04985, EC 4.1.1.98). Catalysed by 4-hydroxy-3-polyprenylbenzoate decarboxylase: H730_03605; flavin prenyltransferase: H730_04705.
  2-Polyprenyl-6-methoxy-1,4-benzoquinone + S-Adenosyl-L-methionine <=> 2-Polyprenyl-3-methyl-6-methoxy-1,4-benzoquinone + S-Adenosyl-L-homocysteine (R08774). Catalysed by demethylmenaquinone methyltransferase / 2-methoxy-6-polyprenyl-1,4-benzoquinol methylase: ubiE.

This pathway is Ubiquinone and other terpenoid-quinone biosynthesis - Campylobacter jejuni subsp. jejuni R14.
KEGG pathway cjer00130
Class: Metabolism > Metabolism of cofactors and vitamins

## Modules complete in this genome
  Menaquinone biosynthesis, modified futalosine pathway (M00931)
